phenylethylamine degradation I in an organism or community that the file does not name
Subsystem of bsubtilis (hollowjellyfish0405/GEM-Analysis-gapseq-AlphaGEM-Zebrafish), a genome-scale metabolic model of an organism or community that the file does not name. It holds 19 reactions and 10 genes.

1. Tryptamine:oxygen oxidoreductase(deaminating)(flavin-containing) (rxn01564_c0), EC 1.4.3.21, 1.4.3.4, 1.4.3.9
   H2O + O2 + Tryptamine → H2O2 + NH3 + Indoleacetaldehyde  (cytosol)
   Genes: sp_O34363_O34363

2. Tyramine:oxygen oxidoreductase(deaminating)(flavin-containing) (rxn01715_c0), EC 1.4.3.21, 1.4.3.4, 1.4.3.9
   H2O + O2 + Tyramine → H2O2 + NH3 + 4-Hydroxyphenylacetaldehyde  (cytosol)
   Genes: sp_O34363_O34363

3. Aminoacetone:oxygen oxidoreductase(deaminating)(flavin-containing) (rxn01833_c0), EC 1.4.3.21, 1.4.3.4, 1.4.3.9
   H2O + O2 + Aminoacetone → H2O2 + NH3 + 2-Oxopropanal  (cytosol)
   Genes: sp_O34363_O34363

4. 4-[(1R)-2-Amino-1-hydroxyethyl]-1,2-benzenediol:oxygen oxidoreductase(deaminating)(flavin-containing) (rxn01836_c0), EC 1.4.3.21, 1.4.3.4, 1.4.3.9
   H2O + O2 + Arterenol → H2O2 + NH3 + 3,4-Dihydroxymandelaldehyde  (cytosol)
   Genes: sp_O34363_O34363

5. Phenethylamine:oxygen oxidoreductase (deaminating) (rxn01903_c0), EC 1.4.3.21, 1.4.3.4, 1.4.3.9
   H2O + O2 + Phenethylamine → H2O2 + NH3 + alpha-Tolualdehyde  (cytosol)
   Genes: sp_O34363_O34363

6. Phenylacetaldehyde:NAD+ oxidoreductase (rxn01840_c0), EC 1.2.1.39
   H2O + NAD + alpha-Tolualdehyde ⇌ H+ + NADH + PACT  (cytosol)
   Genes: sp_O06478_O06478 or sp_O34660_O34660 or sp_P39634_P39634 or sp_P42236_P42236 or sp_P42412_P42412 or sp_P71016_P71016 or sp_P94358_P94358 or sp_P94391_P94391 or sp_P94428_P94428

7. 5-Hydroxytryptamine:oxygen oxidoreductase(deaminating)(flavin-containing) (rxn02081_c0), EC 1.4.3.21, 1.4.3.4, 1.4.3.9
   H2O + O2 + Serotonin → H2O2 + NH3 + 5-Hydroxyindoleacetaldehyde  (cytosol)
   Genes: sp_O34363_O34363

8. 4-[(1R)-1-Hydroxy-2-(methylamino)ethyl]-1,2-benzenediol:oxygen oxidoreductase(deaminating)(flavin-containing) (rxn02087_c0), EC 1.4.3.21, 1.4.3.4, 1.4.3.9
   H2O + O2 + L-Adrenaline → H2O2 + Methanamine + 3,4-Dihydroxymandelaldehyde  (cytosol)
   Genes: sp_O34363_O34363

9. N-Acetylputrescine:oxygen oxidoreductase(deaminating)(flavin-containing) (rxn02826_c0), EC 1.4.3.21, 1.4.3.4, 1.4.3.9
   H2O + O2 + N-Acetylputrescine → H2O2 + NH3 + N4-Acetylaminobutanal  (cytosol)
   Genes: sp_O34363_O34363

10. 4-(2-Aminoethyl)-1,2-benzenediol:oxygen oxidoreductase(deaminating)(flavin-containing) (rxn02993_c0), EC 1.4.3.21, 1.4.3.4, 1.4.3.9
   H2O + O2 + Dopamine → H2O2 + NH3 + Protocatechuatealdehyde  (cytosol)
   Genes: sp_O34363_O34363

11. N-Methylhistamine:oxygen oxidoreductase (deaminating) (copper-containing) (rxn03195_c0), EC 1.4.3.21, 1.4.3.4, 1.4.3.9
   H2O + O2 + 3-Methylhistamine → H2O2 + NH3 + Methylimidazoleacetaldehyde  (cytosol)
   Genes: sp_O34363_O34363

12. 3-Methoxytyramine:oxygen oxidoreductase (deaminating) (copper-containing) (rxn03342_c0), EC 1.4.3.21, 1.4.3.4, 1.4.3.9
   H2O + O2 + 3-Methoxytyramine → H2O2 + NH3 + 3-Methoxy-4-hydroxyphenylacetaldehyde  (cytosol)
   Genes: sp_O34363_O34363

13. L-Normetanephrine:oxygen oxidoreductase (deaminating) (copper-containing) (rxn03345_c0), EC 1.4.3.21, 1.4.3.4, 1.4.3.9
   H2O + O2 + L-Normetanephrine → H2O2 + NH3 + 3-Methoxy-4-hydroxyphenylglycolaldehyde  (cytosol)
   Genes: sp_O34363_O34363

14. L-Metanephrine:oxygen oxidoreductase (deaminating) (flavin-containing) (rxn03346_c0), EC 1.4.3.21, 1.4.3.4, 1.4.3.9
   H2O + O2 + L-Metanephrine → H2O2 + Methanamine + 3-Methoxy-4-hydroxyphenylglycolaldehyde  (cytosol)
   Genes: sp_O34363_O34363

15. 3-Hydroxykynurenamine:oxygen oxidoreductase(deaminating)(flavin-containing) (rxn03358_c0), EC 1.4.3.21, 1.4.3.4, 1.4.3.9
   O2 + 3-Hydroxykynurenamine → H2O2 + NH3 + Quinoline-4,8-diol  (cytosol)
   Genes: sp_O34363_O34363

16. 5-Hydroxykynurenamine:oxygen oxidoreductase(deaminating)(flavin-containing) (rxn03359_c0), EC 1.4.3.21, 1.4.3.4, 1.4.3.9
   O2 + 5-Hydroxykynurenamine → H2O2 + NH3 + Quinoline-4,6-diol  (cytosol)
   Genes: sp_O34363_O34363

17. didemethylcitalopram:oxygen oxidoreductase(deaminating)(flavin-containing) (rxn11875_c0), EC 1.4.3.21, 1.4.3.4, 1.4.3.9
   H2O + O2 + Didemethylcitalopram → H2O2 + NH3 + Citalopram aldehyde  (cytosol)
   Genes: sp_O34363_O34363

18. Citalopram:oxygen oxidoreductase(deaminating)(flavin-containing) (rxn12038_c0), EC 1.4.3.21, 1.4.3.4, 1.4.3.9
   H2O + O2 + Citalopram → H2O2 + Citalopram aldehyde + (CH3)2NH  (cytosol)
   Genes: sp_O34363_O34363

19. Demethylcitalopram:oxygen oxidoreductase(deaminating)(flavin-containing) (rxn12039_c0), EC 1.4.3.21, 1.4.3.4, 1.4.3.9
   H2O + O2 + Demethylcitalopram → H2O2 + Methanamine + Citalopram aldehyde  (cytosol)
   Genes: sp_O34363_O34363